Pyrimidine metabolism in Staphylococcus aureus subsp aureus NCTC 8325
Subsystem of EMBL GEMs Staphylococcus aureus subsp aureus NCTC 8325, a genome-scale metabolic model of Staphylococcus aureus subsp aureus NCTC 8325. It holds 3 reactions and 3 genes.
The model file names no subsystems; reactions are grouped by the subsystem or pathway that their identifiers have in BiGG, VMH, KEGG or MetaCyc, so a group may be only a fragment of its pathway.

reaction | equation | compartment | EC | gene rule | PMID
DCMP deaminase | DCMP + H+ + H2O ⇌ DUMP + Ammonium | cytosol | 3.5.4.12 | YP_500202.1 | -
Pyrimidine-nucleoside phosphorylase (cytosine) | Cytosine + Alpha-D-Ribose 1-phosphate → Cytidine + Phosphate | cytosol | 2.4.2.2 | YP_500854.1 | -
Uridine kinase (ITP:Uridine) | ITP + Uridine → H+ + IDP + UMP | cytosol | 2.7.1.48 | YP_500224.1 | -

Genes: YP_500202.1, YP_500854.1, YP_500224.1